Steroid degradation - Legionella pneumophila subsp. pneumophila LPE509
KEGG pathway lpu00984
Organism: Legionella pneumophila subsp. pneumophila LPE509 (Prokaryotes > Bacteria > other Gammaproteobacteria > Legionella)
Genes are placed on KEGG's reference pathway by orthology. The organism may not use every step.
Class: Metabolism > Xenobiotics biodegradation and metabolism

Reactions
* 3-[(3aS,4S,5R,7aS)-5-Hydroxy-7a-methyl-1-oxooctahydro-1H-inden-4-yl]-3-oxopropanoyl-CoA => Acetyl-CoA + (3aS,4S,5R,7aS)-5-Hydroxy-7a-methyl-1-oxooctahydro-1H-indene-4-carboxyl-CoA. 3-[(3aS,4S,5R,7aS)-5-Hydroxy-7a-methyl-1-oxooctahydro-1H-inden-4-yl]-3-oxopropanoyl-CoA + CoA <=> (3aS,4S,5R,7aS)-5-Hydroxy-7a-methyl-1-oxooctahydro-1H-indene-4-carboxyl-CoA + Acetyl-CoA (R13479, EC 2.3.1.16). Catalysed by acetyl-CoA acyltransferase: LPE509_01850.
* 9-Carboxy-6-methyl-3,7-dioxononanoyl-CoA => Acetyl-CoA + 7-Carboxy-4-methyl-5-oxoheptanoyl-CoA. 9-Carboxy-6-methyl-3,7-dioxononanoyl-CoA + CoA <=> 7-Carboxy-4-methyl-5-oxoheptanoyl-CoA + Acetyl-CoA (R13483, EC 2.3.1.16). Catalysed by acetyl-CoA acyltransferase: LPE509_01850.
* 3,24-Dioxocholest-4-en-26-oyl-CoA => Propanoyl-CoA + 3-Oxochol-4-en-24-oyl-CoA. 3,24-Dioxocholest-4-en-26-oyl-CoA + CoA <=> 3-Oxochol-4-en-24-oyl-CoA + Propanoyl-CoA (R13467, EC 2.3.1.16). Catalysed by acetyl-CoA acyltransferase: LPE509_01850.
* 3,22-Dioxochol-4-en-24-oyl-CoA => Acetyl-CoA + 3-Oxopregnene-20-carboxyl-CoA. 3,22-Dioxochol-4-en-24-oyl-CoA + CoA <=> 3-Oxopregnene-20-carboxyl-CoA + Acetyl-CoA (R13471, EC 2.3.1.16). Catalysed by acetyl-CoA acyltransferase: LPE509_01850.
